AGORA2 Escherichia coli PA9: Vitamin B6 metabolism
Organism: Escherichia coli PA9
14 reactions and 15 genes.

reaction | equation | compartment | EC | gene rule | PMID
E4PD: Erythrose 4-phosphate dehydrogenase | D-Erythrose 4-phosphate + H2O + NAD+ <-> 4-Phospho-D-erythronate + 2 H+ + NADH | cytosol | 1.2.1.72 | (ECPA9_RS13705 or ECPA9_RS15740) or ECPA9_RS07190 | -
PERD: Erythronate 4-phosphate (4per) dehydrogenase | 4-Phospho-D-erythronate + NAD+ <-> H+ + NADH + 2-Oxo-3-hydroxy-4-phosphobutanoate | cytosol | 1.1.1.290 | 1005493.3.3143_3.peg | -
OHPBAT: O-Phospho-4-hydroxy-L-threonine:2-oxoglutarate aminotransferase | L-glutamate + 2-Oxo-3-hydroxy-4-phosphobutanoate <-> 2-Oxoglutarate + O-Phospho-4-hydroxy-L-threonine | cytosol | 2.6.1.52 | 1005493.3.1138.peg | -
4HTHRS: 4-Hydroxy-L-threonine synthase | H2O + O-Phospho-4-hydroxy-L-threonine -> 4-Hydroxy-L-threonine + phosphate | cytosol | 4.2.3.1 | ECPA9_RS24435 | -
PHTHRDH: NAD-dependent threonine 4-phosphate dehydrogenase | NAD+ + O-Phospho-4-hydroxy-L-threonine <-> 2-Amino-3-oxo-4-phosphonooxybutyrate + H+ + NADH | cytosol | 1.1.1.262 | 1005493.3.187_6.peg | -
AMOPBHL: 4-hydroxythreonine-4-phosphate dehydrogenase | 2-Amino-3-oxo-4-phosphonooxybutyrate + H+ -> 3-Amino-2-oxopropyl phosphate + CO2 | cytosol | 1.1.1.262 | - | -
PDX5PSYN: pyridoxine 5-phosphate synthase | 3-Amino-2-oxopropyl phosphate + 1-deoxy-D-xylulose 5-phosphate -> 2 H2O + H+ + Pyridoxine 5-phosphate + phosphate | cytosol | 2.6.99.2 | 1005493.3.3455.peg | -
PDX5PO: Pyridoxine 5-Phosphate Oxidase | O2 + Pyridoxine 5-phosphate -> Hydrogen peroxide + Pyridoxal 5-phosphate | cytosol | 1.4.3.5 | 1005493.3.2250.peg | -
PYDXPP: Pyridoxal 5-Phosphate Phosphatase | H2O + Pyridoxal 5-phosphate -> phosphate + Pyridoxal | cytosol | 3.1.3.74 | 1005493.3.943_16.peg | -
PYDXK: Pyridoxal Kinase | ATP + Pyridoxal -> ADP + H+ + Pyridoxal 5-phosphate | cytosol | 2.7.1.35 | 1005493.3.2248_11.peg or 1005493.3.3308_11.peg | -
PDX5PO2: pyridoxine 5-phosphate oxidase (anaerboic | NAD+ + Pyridoxine 5-phosphate -> H+ + NADH + Pyridoxal 5-phosphate | cytosol | 1.4.3.5 | - | -
PYDAMK: Pyridoxamine Kinase | ATP + Pyridoxamine -> ADP + H+ + Pyridoxamine 5-phosphate | cytosol | 2.7.1.35 | ECPA9_RS09525 or ECPA9_RS14475 | -
PYAM5POr: Pyridoxamine 5-Phosphate Oxidase | H2O + O2 + Pyridoxamine 5-phosphate -> Hydrogen peroxide + Ammonium + Pyridoxal 5-phosphate | cytosol | 1.4.3.5 | ECPA9_RS14465 | -
PYDXNK: Pyridoxine Kinase | ATP + Pyridoxine -> ADP + H+ + Pyridoxine 5-phosphate | cytosol | 2.7.1.35 | ECPA9_RS14475 or ECPA9_RS09525 | -

Genes: ECPA9_RS24435, ECPA9_RS13705, ECPA9_RS15740, ECPA9_RS07190, 1005493.3.1138.peg, 1005493.3.2250.peg, 1005493.3.3455.peg, 1005493.3.3143_3.peg, 1005493.3.187_6.peg, ECPA9_RS14465, ECPA9_RS09525, ECPA9_RS14475, 1005493.3.2248_11.peg, 1005493.3.3308_11.peg, 1005493.3.943_16.peg